One subsystem of AGORA2 Enterococcus faecalis SF350, a genome-scale metabolic model of Enterococcus faecalis SF350, version 2.01: 177 reactions and 196 genes (part 1 of 2).

1. 1,5-Diaminopentane (cadaverine) export
   1,5-Diaminopentane [cytosol] => 1,5-Diaminopentane [extracellular space]

2. 2-Oxobutanoate transport via proton symport, reversible
   2-Oxobutanoate [extracellular space] + H+ [extracellular space] <=> 2-Oxobutanoate [cytosol] + H+ [cytosol]

3. 4-aminobenzoic acid transport via proton symport
   4-Aminobenzoate [extracellular space] + H+ [extracellular space] => 4-Aminobenzoate [cytosol] + H+ [cytosol]

4. 5-Fluorouracil transport via Faciliated Diffusion
   5-Fluorouracil [extracellular space] <=> 5-Fluorouracil [cytosol]

5. Acetaldehyde Reversible Transport
   Acetaldehyde [extracellular space] <=> Acetaldehyde [cytosol]

6. N-acetylglucosamine transport via proton symport irreversible
   N-acetyl-D-glucosamine [extracellular space] + H+ [extracellular space] => N-acetyl-D-glucosamine [cytosol] + H+ [cytosol]

7. N-Acetyl-D-glucosamine transport via PEP:Pyr PTS, EC 2.7.1.69
   N-acetyl-D-glucosamine [extracellular space] + Phosphoenolpyruvate [cytosol] => N-acetyl-D-glucosamine 6-phosphate(2-) [cytosol] + Pyruvate [cytosol]
   Genes: WUG_RS18395 and unknown gene and WUG_RS06460 and WUG_RS06460

8. Transport of Pyruvate Reversible via Proton Symport
   H+ [extracellular space] + Pyruvate [extracellular space] <=> H+ [cytosol] + Pyruvate [cytosol]

9. R acetoin diffusion
   (R)-Acetoin [extracellular space] <=> (R)-Acetoin [cytosol]

10. acetate transporter
   Acetate [extracellular space] <=> Acetate [cytosol]

11. adenine transport in via proton symport
   Adenine [extracellular space] + H+ [extracellular space] => Adenine [cytosol] + H+ [cytosol]

12. Adenosine Transport Cnt3
   Adenosine [extracellular space] + H+ [extracellular space] <=> Adenosine [cytosol] + H+ [cytosol]

13. Adenosylcobalamin transport via ABC system
   Adenosylcobalamin [extracellular space] + ATP [cytosol] + H2O [cytosol] => Adenosylcobalamin [cytosol] + ADP [cytosol] + H+ [cytosol] + phosphate [cytosol]
   Genes: 1169251.3.2048_56.peg or 1169251.3.2049_55.peg

14. L-alanyl-L-aspartate transport via ABC system
   L-alanyl-L-aspartate [extracellular space] + ATP [cytosol] + H2O [cytosol] => ADP [cytosol] + L-alanyl-L-aspartate [cytosol] + H+ [cytosol] + phosphate [cytosol]
   Genes: (WUG_RS19385 or WUG_RS16800) or (WUG_RS16810 or WUG_RS19375) or (WUG_RS19380 or WUG_RS16795) or (WUG_RS12490 or WUG_RS06450 or WUG_RS11455 or WUG_RS13695 or WUG_RS19360 or WUG_RS16895 or WUG_RS17765 or WUG_RS18935 or WUG_RS16815 or WUG_RS17085 or WUG_RS12430 or WUG_RS17770 or WUG_RS07790)

15. L-alanyl-L-glutamine transport via ABC system
   L-alanyl-L-glutamine [extracellular space] + ATP [cytosol] + H2O [cytosol] => ADP [cytosol] + L-alanyl-L-glutamine [cytosol] + H+ [cytosol] + phosphate [cytosol]
   Genes: (WUG_RS16800 or WUG_RS19385) or (WUG_RS16810 or WUG_RS19375) or (WUG_RS16795 or WUG_RS19380) or (WUG_RS16895 or WUG_RS17765 or WUG_RS19360 or WUG_RS18935 or WUG_RS12490 or WUG_RS13695 or WUG_RS11455 or WUG_RS06450 or WUG_RS07790 or WUG_RS17085 or WUG_RS16815 or WUG_RS17770 or WUG_RS12430)

16. L-alanyl-L-glutamate transport via ABC system
   L-alanyl-L-glutamate [extracellular space] + ATP [cytosol] + H2O [cytosol] => ADP [cytosol] + L-alanyl-L-glutamate [cytosol] + H+ [cytosol] + phosphate [cytosol]
   Genes: (WUG_RS19385 or WUG_RS16800) or (WUG_RS16810 or WUG_RS19375) or (WUG_RS19380 or WUG_RS16795) or (WUG_RS12490 or WUG_RS13695 or WUG_RS11455 or WUG_RS06450 or WUG_RS16895 or WUG_RS17765 or WUG_RS19360 or WUG_RS18935 or WUG_RS17085 or WUG_RS16815 or WUG_RS12430 or WUG_RS17770 or WUG_RS07790)

17. L-alanylglycine transport via ABC system
   L-alanylglycine [extracellular space] + ATP [cytosol] + H2O [cytosol] => ADP [cytosol] + L-alanylglycine [cytosol] + H+ [cytosol] + phosphate [cytosol]
   Genes: (WUG_RS16800 or WUG_RS19385) or (WUG_RS16810 or WUG_RS19375) or (WUG_RS19380 or WUG_RS16795) or (WUG_RS12490 or WUG_RS06450 or WUG_RS13695 or WUG_RS11455 or WUG_RS19360 or WUG_RS16895 or WUG_RS17765 or WUG_RS18935 or WUG_RS16815 or WUG_RS17085 or WUG_RS12430 or WUG_RS17770 or WUG_RS07790)

18. L-alanyl-L-histidine transport via ABC system
   L-alanyl-L-histidine [extracellular space] + ATP [cytosol] + H2O [cytosol] => ADP [cytosol] + L-alanyl-L-histidine [cytosol] + H+ [cytosol] + phosphate [cytosol]
   Genes: (WUG_RS16800 or WUG_RS19385) or (WUG_RS16810 or WUG_RS19375) or (WUG_RS19380 or WUG_RS16795) or (WUG_RS13695 or WUG_RS11455 or WUG_RS06450 or WUG_RS12490 or WUG_RS18935 or WUG_RS17765 or WUG_RS16895 or WUG_RS19360 or WUG_RS17770 or WUG_RS12430 or WUG_RS17085 or WUG_RS16815 or WUG_RS07790)

19. L-alanyl-L-leucine transport via ABC system
   L-alanyl-L-leucine [extracellular space] + ATP [cytosol] + H2O [cytosol] => ADP [cytosol] + L-alanyl-L-leucine [cytosol] + H+ [cytosol] + phosphate [cytosol]
   Genes: (WUG_RS16800 or WUG_RS19385) or (WUG_RS19375 or WUG_RS16810) or (WUG_RS19380 or WUG_RS16795) or (WUG_RS07790 or WUG_RS16815 or WUG_RS17085 or WUG_RS17770 or WUG_RS12430 or WUG_RS19360 or WUG_RS17765 or WUG_RS16895 or WUG_RS18935 or WUG_RS12490 or WUG_RS06450 or WUG_RS13695 or WUG_RS11455)

20. Transport of Alanine via Pat4
   L-alanine [extracellular space] <=> L-alanine [cytosol]
   Genes: 1169251.3.1530.peg

21. L-alanyl-L-threonine transport via ABC system
   L-alanyl-L-threonine [extracellular space] + ATP [cytosol] + H2O [cytosol] => ADP [cytosol] + L-alanyl-L-threonine [cytosol] + H+ [cytosol] + phosphate [cytosol]
   Genes: (WUG_RS19385 or WUG_RS16800) or (WUG_RS19375 or WUG_RS16810) or (WUG_RS19380 or WUG_RS16795) or (WUG_RS07790 or WUG_RS17770 or WUG_RS12430 or WUG_RS17085 or WUG_RS16815 or WUG_RS18935 or WUG_RS16895 or WUG_RS17765 or WUG_RS19360 or WUG_RS13695 or WUG_RS11455 or WUG_RS06450 or WUG_RS12490)

22. Allatoin transport in via proton symport
   Allantoin [extracellular space] + H+ [extracellular space] <=> Allantoin [cytosol] + H+ [cytosol]
   Genes: WUG_RS16045 or WUG_RS17325

23. arbutin transport via PEP:Pyr PTS
   Arbutin [extracellular space] + Phosphoenolpyruvate [cytosol] => Arbutin 6-phosphate [cytosol] + Pyruvate [cytosol]
   Genes: unknown gene and (WUG_RS06915 or WUG_RS14620 or WUG_RS10520) and (WUG_RS10520 or WUG_RS14620 or WUG_RS06915) and (WUG_RS06915 or WUG_RS14620 or WUG_RS10520) and WUG_RS18395

24. L-arabinose transport via ABC system, EC 3.6.3.17
   L-arabinose [extracellular space] + ATP [cytosol] + H2O [cytosol] => ADP [cytosol] + L-arabinose [cytosol] + H+ [cytosol] + phosphate [cytosol]
   Genes: (WUG_RS09425 and WUG_RS09420 and WUG_RS09430) or WUG_RS19515

25. L-arginine transport via ABC system, EC 3.6.3.21
   L-arginine [extracellular space] + ATP [cytosol] + H2O [cytosol] => ADP [cytosol] + L-arginine [cytosol] + H+ [cytosol] + phosphate [cytosol]
   Genes: 1169251.3.1267_30.peg

26. Y+Lat2 Utilized Transport
   L-arginine [extracellular space] + Ornithine [cytosol] <=> L-arginine [cytosol] + Ornithine [extracellular space]
   Genes: 1169251.3.175.peg

27. L arginine transport in via proton symport
   L-arginine [extracellular space] + H+ [extracellular space] => L-arginine [cytosol] + H+ [cytosol]

28. arsenobetaine transport in via ABC system
   Arsenobetaine [extracellular space] + ATP [cytosol] + H2O [cytosol] => ADP [cytosol] + Arsenobetaine [cytosol] + H+ [cytosol] + phosphate [cytosol]
   Genes: WUG_RS10715 and WUG_RS10710 and WUG_RS10715

29. L-asparagine reversible transport via proton symport
   L-asparagine [extracellular space] + H+ [extracellular space] <=> L-asparagine [cytosol] + H+ [cytosol]

30. L-aspartate reversible transport via proton symport
   L-aspartate [extracellular space] + H+ [extracellular space] <=> L-aspartate [cytosol] + H+ [cytosol]

31. Calcium transport via proton antiport, irreversible
   calcium(2+) [extracellular space] + H+ [cytosol] => calcium(2+) [cytosol] + H+ [extracellular space]

32. Cob(1)alamin transport via ABC system, EC 3.6.3.33
   ATP [cytosol] + Cob(I)alamin [extracellular space] + H2O [cytosol] => ADP [cytosol] + Cob(I)alamin [cytosol] + H+ [cytosol] + phosphate [cytosol]
   Genes: unknown gene and WUG_RS07070 and WUG_RS07060 and WUG_RS07065

33. Cob(II)alamin transport via ABC system
   ATP [cytosol] + Cob(II)alamin [extracellular space] + H2O [cytosol] => ADP [cytosol] + Cob(II)alamin [cytosol] + H+ [cytosol] + phosphate [cytosol]
   Genes: WUG_RS07065 and WUG_RS07060 and WUG_RS07070

34. cadmium transport out via ABC system, EC 3.6.3.3, 3.6.3.46
   ATP [cytosol] + Cadmium [cytosol] + H2O [cytosol] => ADP [cytosol] + Cadmium [extracellular space] + H+ [cytosol] + phosphate [cytosol]
   Genes: WUG_RS14885 or WUG_RS18625 or WUG_RS19205 or WUG_RS10640 or WUG_RS05885

35. cellobiose transport via PEPPyr PTS
   cellobiose [extracellular space] + Phosphoenolpyruvate [cytosol] => 6-Phospho-beta-D-glucosyl-(1,4)-D-glucose [cytosol] + Pyruvate [cytosol]
   Genes: (WUG_RS20195 and (WUG_RS07960 or WUG_RS14730 or WUG_RS19015 or WUG_RS20170 or WUG_RS04695 or WUG_RS20200 or WUG_RS06550)) or (WUG_RS07685 or WUG_RS20190 or WUG_RS20165 or WUG_RS04690)

36. L-cysteinylglycine transport via ABC system
   ATP [cytosol] + L-cysteinylglycine [extracellular space] + H2O [cytosol] => ADP [cytosol] + L-cysteinylglycine [cytosol] + H+ [cytosol] + phosphate [cytosol]
   Genes: (WUG_RS16800 or WUG_RS19385) or (WUG_RS19375 or WUG_RS16810) or (WUG_RS19380 or WUG_RS16795) or (WUG_RS12430 or WUG_RS17770 or WUG_RS16815 or WUG_RS17085 or WUG_RS07790 or WUG_RS06450 or WUG_RS13695 or WUG_RS11455 or WUG_RS12490 or WUG_RS18935 or WUG_RS19360 or WUG_RS16895 or WUG_RS17765)

37. choline transport via ABC system
   ATP [cytosol] + Choline [extracellular space] + H2O [cytosol] => ADP [cytosol] + Choline [cytosol] + H+ [cytosol] + phosphate [cytosol]
   Genes: WUG_RS19150 and WUG_RS19160 and WUG_RS19155 and WUG_RS19165

38. Choline ABC transport
   ATP [cytosol] + Choline sulfate [extracellular space] + H2O [cytosol] => ADP [cytosol] + Choline sulfate [cytosol] + H+ [cytosol] + phosphate [cytosol]
   Genes: WUG_RS19155 and WUG_RS19160 and WUG_RS19150 and WUG_RS19165

39. citrate transport in via proton symport
   Citrate [extracellular space] + H+ [extracellular space] => Citrate [cytosol] + H+ [cytosol]

40. CO2 Transporter via Diffusion
   CO2 [extracellular space] <=> CO2 [cytosol]

41. cobalt transport in/out via permease (no H+)
   Co2+ [cytosol] <=> Co2+ [extracellular space]
   Genes: WUG_RS20040

42. L-carnitine transport via ABC system
   ATP [cytosol] + L-Carnitine [extracellular space] + H2O [cytosol] => ADP [cytosol] + L-Carnitine [cytosol] + H+ [cytosol] + phosphate [cytosol]
   Genes: WUG_RS19165 and WUG_RS19155 and WUG_RS19160 and WUG_RS19150

43. cytosine transport in via proton symport
   cytosine [extracellular space] + H+ [extracellular space] => cytosine [cytosol] + H+ [cytosol]
   Genes: WUG_RS16045

44. Crotono-betaine ABC transport
   ATP [cytosol] + crotonobetaine [extracellular space] + H2O [cytosol] => ADP [cytosol] + crotonobetaine [cytosol] + H+ [cytosol] + phosphate [cytosol]
   Genes: WUG_RS10715 and WUG_RS10710 and WUG_RS10715

45. L-cysteine reversible transport via proton symport
   L-cysteine [extracellular space] + H+ [extracellular space] <=> L-cysteine [cytosol] + H+ [cytosol]

46. Gemcitabine (2,2-difluorodeoxycytidine) Purine nucleoside ABC transporter
   ATP [cytosol] + Gemcitabine [extracellular space] + H2O [cytosol] => ADP [cytosol] + Gemcitabine [cytosol] + H+ [cytosol] + phosphate [cytosol]
   Genes: 1169251.3.225_22.peg or 1169251.3.226_22.peg or 1169251.3.227_23.peg or 1169251.3.228_24.peg or 1169251.3.229_25.peg

47. 2,2-Difluorodeoxyuridine export
   2,2-Difluorodeoxyuridine [cytosol] => 2,2-Difluorodeoxyuridine [extracellular space]
   Genes: 1169251.3.225_22.peg or 1169251.3.226_22.peg or 1169251.3.227_23.peg or 1169251.3.228_24.peg or 1169251.3.229_25.peg

48. L-Dopa/Dopamine antiport
   L-dopa [extracellular space] + Dopamine [cytosol] <=> L-dopa [cytosol] + Dopamine [extracellular space]
   Genes: 1169251.3.993.peg

49. L-Dopa/Dopamine antiport via Na+ and proton
   L-dopa [extracellular space] + Dopamine [cytosol] + H+ [cytosol] + Sodium [extracellular space] <=> L-dopa [cytosol] + Dopamine [extracellular space] + H+ [extracellular space] + Sodium [cytosol]
   Genes: 1169251.3.994.peg

50. Deoxyribose transport via ABC system
   ATP [cytosol] + 2-deoxy-D-ribose [extracellular space] + H2O [cytosol] => ADP [cytosol] + 2-deoxy-D-ribose [cytosol] + H+ [cytosol] + phosphate [cytosol]
   Genes: WUG_RS15600 and unknown genes

51. D-Lactate Transport via Proton Symport
   H+ [extracellular space] + D-lactate [extracellular space] <=> H+ [cytosol] + D-lactate [cytosol]

52. Ethanolamine transport in via proton symport
   Ethanolamine [extracellular space] + H+ [extracellular space] => Ethanolamine [cytosol] + H+ [cytosol]
   Genes: WUG_RS06970

53. ethanol reversible transport via proton symport
   Ethanol [extracellular space] + H+ [extracellular space] <=> Ethanol [cytosol] + H+ [cytosol]

54. 5-fluorocytosine transport via Faciliated Diffusion
   5-Fluorocytosine [extracellular space] <=> 5-Fluorocytosine [cytosol]

55. iron (II) transport via ABC system
   ATP [cytosol] + Fe2+ [extracellular space] + H2O [cytosol] => ADP [cytosol] + Fe2+ [cytosol] + H+ [cytosol] + phosphate [cytosol]
   Genes: WUG_RS15465

56. iron (III) transport via ABC system, EC 3.6.3.30
   ATP [cytosol] + Fe3+ [extracellular space] + H2O [cytosol] => ADP [cytosol] + Fe3+ [cytosol] + H+ [cytosol] + phosphate [cytosol]

57. Ferrichrome transport via ABC module
   ATP [cytosol] + Ferrichrome [extracellular space] + H2O [cytosol] => ADP [cytosol] + Ferrichrome [cytosol] + H+ [cytosol] + phosphate [cytosol]
   Genes: (WUG_RS16885 and (WUG_RS16875 or WUG_RS16880) and WUG_RS16890) or (unknown gene and WUG_RS14220 and unknown genes

58. Folate Transport by ABCa11
   ATP [cytosol] + Folate [cytosol] + H2O [cytosol] => ADP [cytosol] + Folate [extracellular space] + H+ [cytosol] + phosphate [cytosol]
   Genes: 1169251.3.1312_25.peg

59. Folate secretion
   Folate [cytosol] => Folate [extracellular space]

60. formate transport in via proton symport
   Formate [extracellular space] + H+ [extracellular space] <=> Formate [cytosol] + H+ [cytosol]
   Genes: WUG_RS16945

61. D-fructose transport via PEP:Pyr PTS
   D-Fructose [extracellular space] + Phosphoenolpyruvate [cytosol] => D-Fructose 1-phosphate [cytosol] + Pyruvate [cytosol]
   Genes: (WUG_RS06475 or WUG_RS06485 or WUG_RS18425) and unknown gene and WUG_RS18395 and (WUG_RS18425 or WUG_RS06485 or WUG_RS06475) and (WUG_RS06485 or WUG_RS18425 or WUG_RS06480 or WUG_RS06475)

62. Transport of D-Fructose via Uniport
   D-Fructose [extracellular space] <=> D-Fructose [cytosol]

63. Galactitol transport via PEP:Pyr PTS
   galactitol [extracellular space] + Phosphoenolpyruvate [cytosol] => Galactitol 1-phosphate [cytosol] + Pyruvate [cytosol]
   Genes: (WUG_RS10835 or WUG_RS10775) and (WUG_RS10795 or WUG_RS10780 or WUG_RS10845) and WUG_RS18395 and unknown gene and (WUG_RS10805 or WUG_RS10840 or WUG_RS10770)

64. D-galactose transport via ABC system, EC 3.6.3.17
   ATP [cytosol] + D-Galactose [extracellular space] + H2O [cytosol] => ADP [cytosol] + D-Galactose [cytosol] + H+ [cytosol] + phosphate [cytosol]

65. Galactose Transport (Uniport)
   D-Galactose [extracellular space] <=> D-Galactose [cytosol]

66. D-glucosamine transport via PEP:Pyr PTS
   D-Glucosamine [extracellular space] + Phosphoenolpyruvate [cytosol] => D-Glucosamine 6-phosphate [cytosol] + Pyruvate [cytosol]
   Genes: WUG_RS18395 and unknown gene

67. gbbtn[c] ABC transport
   ATP [cytosol] + gamma-butyrobetaine [extracellular space] + H2O [cytosol] => ADP [cytosol] + gamma-butyrobetaine [cytosol] + H+ [cytosol] + phosphate [cytosol]
   Genes: WUG_RS10715 and WUG_RS10710 and WUG_RS10715

68. D-gluconate transport via proton symport, reversible
   D-gluconate [extracellular space] + H+ [extracellular space] <=> D-gluconate [cytosol] + H+ [cytosol]

69. D-glucose transport via ABC system, EC 3.6.3.17
   ATP [cytosol] + D-glucose [extracellular space] + H2O [cytosol] => ADP [cytosol] + D-glucose [cytosol] + H+ [cytosol] + phosphate [cytosol]
   Genes: (WUG_RS09430 and WUG_RS09420 and WUG_RS09425) or WUG_RS19515

70. D-glucose transport via PEP:Pyr PTS
   D-glucose [extracellular space] + Phosphoenolpyruvate [cytosol] => D-Glucose 6-phosphate [cytosol] + Pyruvate [cytosol]
   Genes: unknown genes and WUG_RS09995) or (unknown gene and WUG_RS09995 and WUG_RS18395 and unknown genes or ((WUG_RS19610 or WUG_RS13530) and (WUG_RS19610 or WUG_RS13530))

71. L-glutamine transport via ABC system, EC 3.6.3.21
   ATP [cytosol] + L-glutamine [extracellular space] + H2O [cytosol] => ADP [cytosol] + L-glutamine [cytosol] + H+ [cytosol] + phosphate [cytosol]
   Genes: 1169251.3.2081_24.peg

72. L-glutamate transport via proton symport, reversible
   L-glutamate [extracellular space] + H+ [extracellular space] <=> L-glutamate [cytosol] + H+ [cytosol]
   Genes: WUG_RS15035

73. Glycyl-L-asparagine transport via ABC system
   ATP [cytosol] + Glycyl-L-asparagine [extracellular space] + H2O [cytosol] => ADP [cytosol] + Glycyl-L-asparagine [cytosol] + H+ [cytosol] + phosphate [cytosol]
   Genes: (WUG_RS16800 or WUG_RS19385) or (WUG_RS16810 or WUG_RS19375) or (WUG_RS19380 or WUG_RS16795) or (WUG_RS12490 or WUG_RS06450 or WUG_RS11455 or WUG_RS13695 or WUG_RS19360 or WUG_RS16895 or WUG_RS17765 or WUG_RS18935 or WUG_RS16815 or WUG_RS17085 or WUG_RS12430 or WUG_RS17770 or WUG_RS07790)

74. Glycyl-L-aspartate transport via ABC system
   ATP [cytosol] + Glycyl-L-aspartate [extracellular space] + H2O [cytosol] => ADP [cytosol] + Glycyl-L-aspartate [cytosol] + H+ [cytosol] + phosphate [cytosol]
   Genes: (WUG_RS19385 or WUG_RS16800) or (WUG_RS16810 or WUG_RS19375) or (WUG_RS19380 or WUG_RS16795) or (WUG_RS18935 or WUG_RS17765 or WUG_RS16895 or WUG_RS19360 or WUG_RS11455 or WUG_RS13695 or WUG_RS06450 or WUG_RS12490 or WUG_RS07790 or WUG_RS17770 or WUG_RS12430 or WUG_RS17085 or WUG_RS16815)

75. Glycine betaine transport via ABC system
   ATP [cytosol] + glycine betaine [extracellular space] + H2O [cytosol] => ADP [cytosol] + glycine betaine [cytosol] + H+ [cytosol] + phosphate [cytosol]
   Genes: (WUG_RS10710 and WUG_RS10715 and WUG_RS10715) or WUG_RS18175 or WUG_RS18180 or WUG_RS10710

76. Gly-Cys ABC transporter
   ATP [cytosol] + Gly-Cys [extracellular space] + H2O [cytosol] => ADP [cytosol] + Gly-Cys [cytosol] + H+ [cytosol] + phosphate [cytosol]
   Genes: (WUG_RS16800 or WUG_RS19385) or (WUG_RS19375 or WUG_RS16810) or (WUG_RS16795 or WUG_RS19380) or (WUG_RS07790 or WUG_RS12430 or WUG_RS17770 or WUG_RS17085 or WUG_RS16815 or WUG_RS18935 or WUG_RS16895 or WUG_RS17765 or WUG_RS19360 or WUG_RS13695 or WUG_RS11455 or WUG_RS06450 or WUG_RS12490)

77. Glycerol Transport via Channel
   Glycerol [cytosol] <=> Glycerol [extracellular space]
   Genes: WUG_RS08305

78. Glycyl-L-glutamine transport via ABC system
   ATP [cytosol] + Glycyl-L-glutamine [extracellular space] + H2O [cytosol] => ADP [cytosol] + Glycyl-L-glutamine [cytosol] + H+ [cytosol] + phosphate [cytosol]
   Genes: (WUG_RS16800 or WUG_RS19385) or (WUG_RS19375 or WUG_RS16810) or (WUG_RS19380 or WUG_RS16795) or (WUG_RS16895 or WUG_RS17765 or WUG_RS19360 or WUG_RS18935 or WUG_RS12490 or WUG_RS13695 or WUG_RS11455 or WUG_RS06450 or WUG_RS07790 or WUG_RS17085 or WUG_RS16815 or WUG_RS17770 or WUG_RS12430)

79. Glycyl-L-glutamate transport via ABC system
   ATP [cytosol] + Glycyl-L-glutamate [extracellular space] + H2O [cytosol] => ADP [cytosol] + Glycyl-L-glutamate [cytosol] + H+ [cytosol] + phosphate [cytosol]
   Genes: (WUG_RS16800 or WUG_RS19385) or (WUG_RS19375 or WUG_RS16810) or (WUG_RS16795 or WUG_RS19380) or (WUG_RS12490 or WUG_RS13695 or WUG_RS11455 or WUG_RS06450 or WUG_RS16895 or WUG_RS17765 or WUG_RS19360 or WUG_RS18935 or WUG_RS17085 or WUG_RS16815 or WUG_RS12430 or WUG_RS17770 or WUG_RS07790)

80. Transport of Glycylleucine by the Apical Pept1 Amino Acid Transporters
   Glycylleucine [extracellular space] + H+ [extracellular space] => Glycylleucine [cytosol] + H+ [cytosol]
   Genes: (WUG_RS19385 or WUG_RS16800) or (WUG_RS19375 or WUG_RS16810) or (WUG_RS16795 or WUG_RS19380) or (WUG_RS07790 or WUG_RS17085 or WUG_RS16815 or WUG_RS17770 or WUG_RS12430 or WUG_RS16895 or WUG_RS17765 or WUG_RS19360 or WUG_RS18935 or WUG_RS12490 or WUG_RS13695 or WUG_RS11455 or WUG_RS06450)

81. Glycyl-L-methionine transport via ABC system
   ATP [cytosol] + Glycyl-L-methionine [extracellular space] + H2O [cytosol] => ADP [cytosol] + Glycyl-L-methionine [cytosol] + H+ [cytosol] + phosphate [cytosol]
   Genes: (WUG_RS16800 or WUG_RS19385) or (WUG_RS19375 or WUG_RS16810) or (WUG_RS19380 or WUG_RS16795) or (WUG_RS06450 or WUG_RS11455 or WUG_RS13695 or WUG_RS12490 or WUG_RS18935 or WUG_RS19360 or WUG_RS17765 or WUG_RS16895 or WUG_RS12430 or WUG_RS17770 or WUG_RS16815 or WUG_RS17085 or WUG_RS07790)

Subsystem: Transport, extracellular